Sulfur metabolism in Petrotoga mobilis (strain DSM 10674 / SJ95)
Subsystem of Path2Models BMID000000141646, a genome-scale metabolic model of Petrotoga mobilis (strain DSM 10674 / SJ95). It holds 10 reactions and 10 genes.
The model assigns no subsystems; reactions are grouped by the KEGG pathway of their KEGG reaction, so a group may be only a fragment of its pathway. Arrows are two-way because the pipeline did not curate directions.

1. O3-acetyl-L-serine:hydrogen-sulfide 2-amino-2-carboxyethyltransferase (MNXR30965_i), EC 2.5.1.47, 2.5.1.49, 2.5.1.65, 4.2.99.8
   acetate + L-cysteine zwitterion <=> O-acetyl-L-serine zwitterion + hydrogen sulfide  (intracellular)
   Genes: Pmob_1480 or MetaCyc_GH51_1519_MONOMER

2. acetyl-CoA:L-serine O-acetyltransferase (MNXR4808_i), EC 2.3.1.30
   CoA + O-acetyl-L-serine zwitterion <=> acetyl-CoA(4-) + L-serine  (intracellular)
   Genes: Pmob_1481 or MetaCyc_GH51_1520_MONOMER

3. hydrogen-sulfide:NADP+ oxidoreductase (MNXR32737_i), EC 1.8.1.2, 1.8.2.2
   3 H2O + 3 NADP(+) + hydrogen sulfide <=> 3 H(+) + 3 NADPH + HSO(3)(-)  (intracellular)

4. adenosine 3',5'-bisphosphate,sulfite:oxidized-thioredoxin oxidoreductase (3'-phosphoadenosine-5'-phosphosulfate -forming) (MNXR4102_i), EC 1.8.4.8
   H(+) + thioredoxin disulfide + adenosine 3',5'-bisphosphate + HSO(3)(-) <=> thioredoxin + 3'-phosphoadenosine-5'-phosphosulfate  (intracellular)
   Genes: MetaCyc_GH51_553_MONOMER

5. ATP:adenylylsulfate 3'-phosphotransferase (MNXR513_i), EC 2.7.1.25
   H(+) + 3'-phosphoadenosine-5'-phosphosulfate + ADP <=> adenosine 5'-phosphosulfate + ATP  (intracellular)
   Genes: Pmob_0712 or MetaCyc_GH51_737_MONOMER

6. ATP:sulfate adenylyltransferase (MNXR4764_i), EC 2.7.7.4
   H(+) + ATP + sulfate <=> diphosphate(3-) + adenosine 5'-phosphosulfate  (intracellular)
   Genes: Pmob_0713 or MetaCyc_GH51_738_MONOMER

7. 3'-Phospho-5'-adenylyl sulfate 3'-phosphohydrolase (MNXR966_i), EC 3.1.3.7
   H2O + 3'-phosphoadenosine-5'-phosphosulfate <=> adenosine 5'-phosphosulfate + phosphate  (intracellular)
   Genes: Pmob_0712

8. ADP:sulfate adenylyltransferase (MNXR4859_i), EC 2.7.7.5
   H(+) + sulfate + ADP <=> adenosine 5'-phosphosulfate + phosphate  (intracellular)
   Genes: Pmob_0713

9. Adenylylsulfate sulfohydrolase (MNXR5457_i), EC 3.6.2.1
   H2O + adenosine 5'-phosphosulfate <=> 2 H(+) + AMP + sulfate  (intracellular)
   Genes: Pmob_0713

10. Succinyl-CoA:L-homoserine O-succinyltransferase (MNXR3051_i), EC 2.3.1.46
   CoA + O-succinyl-L-homoserinate(1-) <=> L-homoserine zwitterion + succinyl-CoA(5-)  (intracellular)
   Genes: Pmob_0733

Genes: Pmob_0713, MetaCyc_GH51_738_MONOMER, Pmob_0712, MetaCyc_GH51_737_MONOMER, Pmob_1480, MetaCyc_GH51_1519_MONOMER, Pmob_1481, MetaCyc_GH51_1520_MONOMER, Pmob_0733, MetaCyc_GH51_553_MONOMER